One subsystem of 397 (emmaatlls/git_repository_emma), a genome-scale metabolic model of an organism or community that the file does not name: 4 reactions and 8 genes.
The model file names no subsystems; reactions are grouped by the subsystem or pathway that their identifiers have in BiGG, VMH, KEGG or MetaCyc, so a group may be only a fragment of its pathway.

1. Aldehyde dehydrogenase  formaldehyde  NAD, EC 1.2.1.46
   Formaldehyde + H2O + Nicotinamide adenine dinucleotide => Formate + 2 H+ + Nicotinamide adenine dinucleotide - reduced  (cytosol)
   Genes: NHOLFE_01270 or NHOLFE_04432

2. Nitronate Monooxygenase
   Ethanolamine + Reduced FMN + O2 => Acetaldehyde + FMN C17H19N4O9P + Nitrite + 6 H+  (cytosol)
   Genes: NHOLFE_01368 or NHOLFE_01494 or NHOLFE_03570

3. CMCBTFL
   Carboxymycobactin T (R=8 carbon, final carbon is carboxyl group) [cytosol] + Iron (Fe3+) [extracellular space] => Iron(III) chelated carboxymycobactin T (R=8 carbon, final carbon is carboxyl group) [cytosol]
   Genes: NHOLFE_02778 and NHOLFE_03930 and NHOLFE_05468

4. CMCBTFU
   Iron(III) chelated carboxymycobactin T (R=8 carbon, final carbon is carboxyl group) => Carboxymycobactin T (R=8 carbon, final carbon is carboxyl group) + Iron (Fe3+) + H+  (cytosol)
   Genes: NHOLFE_02778 and NHOLFE_03930 and NHOLFE_05468

Subsystem: Redox Metabolism